# Cardiolipin Biosynthesis CL(a-13:0/i-12:0/a-15:0/i-24:0)[rac] (SMP0375313)

Organism: Homo sapiens
Category: Metabolite Pathway / Metabolic

## Description
Cardiolipin (CL) is an important component of the inner mitochondrial membrane where it constitutes about 20% of the total lipid composition. It is essential for the optimal function of numerous enzymes that are involved in mitochondrial energy metabolism (Wikipedia). Cardiolipin biosynthesis occurs mainly in the mitochondria, but there also exists an alternative synthesis route for CDP-diacylglycerol that takes place in the endoplasmic reticulum. This second route may supplement this pathway. All membrane-localized enzymes are coloured dark green in the image. First, dihydroxyacetone phosphate (or glycerone phosphate) from glycolysis is used by the cytosolic enzyme glycerol-3-phosphate dehydrogenase [NAD(+)] to synthesize sn-glycerol 3-phosphate. Second, the mitochondrial outer membrane enzyme glycerol-3-phosphate acyltransferase esterifies an acyl-group to the sn-1 position of sn-glycerol 3-phosphate to form 1-acyl-sn-glycerol 3-phosphate (lysophosphatidic acid or LPA). Third, the enzyme 1-acyl-sn-glycerol-3-phosphate acyltransferase converts LPA into phosphatidic acid (PA or 1,2-diacyl-sn-glycerol 3-phosphate) by esterifying an acyl-group to the sn-2 position of the glycerol backbone. PA is then transferred to the inner mitochondrial membrane to continue cardiolipin synthesis. Fourth, magnesium-dependent phosphatidate cytidylyltransferase catalyzes the conversion of PA into CDP-diacylglycerol. Fifth, CDP-diacylglycerol--glycerol-3-phosphate 3-phosphatidyltransferase synthesizes phosphatidylglycerophosphate (PGP). Sixth, phosphatidylglycerophosphatase and protein-tyrosine phosphatase dephosphorylates PGP to form phosphatidylglycerol (PG). Last, cardiolipin synthase catalyzes the synthesis of cardiolipin by transferring a phosphatidyl group from a second CDP-diacylglycerol to PG. It requires a divalent metal cation cofactor.

## Proteins
Glycerol-3-phosphate dehydrogenase [NAD(+)], cytoplasmic (GPD1, P21695); 1-Acyl-sn-glycerol-3-phosphate acyltransferase epsilon (AGPAT5, Q9NUQ2); Phosphatidate cytidylyltransferase 2 (CDS2, O95674); CDP-diacylglycerol--glycerol-3-phosphate 3-phosphatidyltransferase, mitochondrial (PGS1, Q32NB8); Phosphatidylglycerophosphatase and protein-tyrosine phosphatase 1 (PTPMT1, Q8WUK0); Cardiolipin synthase (CRLS1, Q9UJA2); Glycerol-3-phosphate acyltransferase

## Genes in the diagram
GPAM

## Metabolites
Anteisotridecanoyl-CoA; CDP-DG(a-13:0/i-12:0); CDP-DG(a-15:0/i-24:0); Coenzyme A; Cytidine monophosphate; Cytidine triphosphate; Dihydroxyacetone phosphate; Glycerol 3-phosphate; Hydrogen Ion; Isododecanoyl-CoA; LysoPA(a-13:0/0:0); NAD; NADH; PA(a-13:0/i-12:0); PG(16:0/16:0); PGP(a-13:0/i-12:0); Phosphate; Pyrophosphate; Water

## Reactions among these elements
1. Dihydroxyacetone phosphate + NADH => Glycerol 3-phosphate + NAD; catalyst: Glycerol-3-phosphate dehydrogenase [NAD(+)], cytoplasmic (GPD1)
2. Anteisotridecanoyl-CoA + Glycerol 3-phosphate => Coenzyme A + LysoPA(a-13:0/0:0); catalyst: Glycerol-3-phosphate acyltransferase (GPAM)
3. LysoPA(a-13:0/0:0) + Isododecanoyl-CoA => PA(a-13:0/i-12:0) + Coenzyme A; catalyst: 1-Acyl-sn-glycerol-3-phosphate acyltransferase epsilon (AGPAT5)
4. Cytidine triphosphate + PA(a-13:0/i-12:0) => Pyrophosphate + CDP-DG(a-13:0/i-12:0); catalyst: Phosphatidate cytidylyltransferase 2 (CDS2)
5. CDP-DG(a-13:0/i-12:0) + Glycerol 3-phosphate => PGP(a-13:0/i-12:0) + Cytidine monophosphate; catalyst: CDP-diacylglycerol--glycerol-3-phosphate 3-phosphatidyltransferase, mitochondrial (PGS1)

## References
PMID 16678169, PMID 21173190, PMID 22409430, PMID 16460752, PMID 24549054, PMID 7772607, PMID 14702039, PMID 17974005